guanosine nucleotides degradation III in an organism or community that the file does not name
Subsystem of ec042 (PaulineGHG/aucomana), a genome-scale metabolic model of an organism or community that the file does not name. It holds 4 reactions and 15 genes.

1. 5'-nucleotidase (RXN-7609)
   GMP + H2O -> guanosine + phosphate  (cytosol)
   Genes: (EC042_4316) or (EC042_0520) or (EC042_2938) or (EC042_4870) or (EC042_2532) or (EC042_0703)

2. purine nucleoside phosphorylase (RXN0-5199)
   guanosine + phosphate <-> guanine + α-D-ribose-1-phosphate  (cytosol)
   Genes: EC042_4881

3. guanine deaminase (GUANINE-DEAMINASE-RXN)
   H+ + H2O + guanine -> ammonium + xanthine  (cytosol)
   Genes: EC042_3095

4. xanthine dehydrogenase (RXN0-901)
   NAD+ + xanthine + H2O <-> urate + NADH + H+  (cytosol)
   Genes: (EC042_3077) or (EC042_3078) or (EC042_3086) or (EC042_3079) or (EC042_0316) or (EC042_0315) or (EC042_0314)